Oscillatoria-nigro-viridis (paromita98/RECONSTRUCTION-OF-GENOME-SCALE-METABOLIC-MODEL): diacylglycerol biosynthesis (PUFA enrichment in oilseed)
Organism: an organism or community that the file does not name
4 reactions and 1 gene.

- CDPcholine + 1,2-Diacyl-sn-glycerol => H+ + CMP + Lecithin in the cytosol. CDP-choline:1,2-diacyl-sn-glycerol cholinephosphotransferase (EC 2.7.8.2, 2.7.8.16), encoded by NC_019729_1_2773506_2774414.
- CDPcholine + 1-Alkyl-2-acetyl-sn-glycerol <=> H+ + CMP + 2-Acetyl-1-alkyl-sn-glycero-3-phosphocholine in the cytosol. CDP-choline:1-alkyl-2-acetylglycerol cholinephosphotransferase (EC 2.7.8.2, 2.7.8.16), encoded by NC_019729_1_2773506_2774414.
- CMP-2-trimethylaminoethylphosphonate + 1,2-Diacyl-sn-glycerol <=> H+ + CMP + Diacylglyceryl-2-trimethylaminoethylphosphonate in the cytosol. CMP-N-trimethyl-2-aminoethylphosphonate:1,2-diacylglycerol cholinephosphotransferase (EC 2.7.8.2, 2.7.8.16), encoded by NC_019729_1_2773506_2774414.
- CDPcholine + 1-Alkyl-2-acylglycerol <=> H+ + CMP + 1-Radyl-2-acyl-sn-glycero-3-phosphocholine in the cytosol. rxn07266 (EC 2.7.8.2, 2.7.8.16), encoded by NC_019729_1_2773506_2774414.